export in Arabidopsis thaliana
Subsystem of Arnold2014_WT_cold_Loopless_tpt2 (HAHerrmann/FluxSamplingCol0Fum2), a genome-scale metabolic model of Arabidopsis thaliana. It holds 89 reactions.

- Malonyl-acyl-carrier-protein -> Acyl-carrier protein + H+, proton in the chloroplast. Export fatty acid precursor, no gene assigned. Closed in the default model.
Boundary reactions, cytosol, leaves the system: O2, oxygen; Aspartate.
Boundary reactions, cytosol, closed by default: Alanine; Arginine; Asparagine; Cysteine; Glutamine; Glutamate; Glycine; Histidine; Isoleucine; Leucine; Lysine; Methionine; Phenylalanine; Proline; Serine; Threonine; Tryptophan; Tyrosine; Valine; Glucose; Fructose; Sucrose; Cellulose, 3 repeat units; Maltose; Trehalose.
Boundary reactions, chloroplast, closed by default: Alanine; Arginine; Asparagine; Cysteine; Glutamine; Glutamate; Glycine; Histidine; Isoleucine; Leucine; Lysine; Methionine; Phenylalanine; Proline; Serine; Threonine; Tryptophan; Tyrosine; Valine; Starch, X+3 glucose units.
Boundary reactions, mitochondrion, closed by default: Alanine; Arginine; Asparagine; Aspartate; Cysteine; Glutamine; Glutamate; Glycine; Histidine; Isoleucine; Leucine; Lysine; Methionine; Phenylalanine; Proline; Serine; Threonine; Tryptophan; Tyrosine; Valine.
Boundary reactions, peroxisome, closed by default: Alanine; Arginine; Asparagine; Aspartate; Cysteine; Glutamine; Glutamate; Glycine; Histidine; Isoleucine; Leucine; Lysine; Methionine; Phenylalanine; Proline; Serine; Threonine; Tryptophan; Tyrosine; Valine.
Boundary reactions, chloroplast, leaves the system: Aspartate.